One subsystem of Lactobacillus reuteri MM2-3 (opencobra/cobratoolbox), a genome-scale metabolic model of Limosilactobacillus reuteri MM2-3: 6 reactions and 7 genes.

- 4-Methyl-5-(2-hydroxyethyl)-thiazole + ATP → 4-Methyl-5-(2-phosphoethyl)-thiazole + ADP + H+ in the cytosol. hydroxyethylthiazole kinase (EC 2.7.1.50), encoded by 585517.3.peg.778.
- 2-Methyl-4-amino-5-hydroxymethylpyrimidine diphosphate + 4-Methyl-5-(2-phosphoethyl)-thiazole + H+ → Diphosphate + Thiamin monophosphate in the cytosol. thiamine-phosphate diphosphorylase (EC 2.5.1.3), encoded by 585517.3.peg.780.
- 4-Amino-5-hydroxymethyl-2-methylpyrimidine + ATP → 4-Amino-2-methyl-5-phosphomethylpyrimidine + ADP + H+ in the cytosol. hydroxymethylpyrimidine kinase (ATP) (EC 2.7.1.49), encoded by 585517.3.peg.1701 or 585517.3.peg.779.
- 4-Amino-2-methyl-5-phosphomethylpyrimidine + ATP → 2-Methyl-4-amino-5-hydroxymethylpyrimidine diphosphate + ADP in the cytosol. phosphomethylpyrimidine kinase (EC 2.7.4.7), encoded by 585517.3.peg.1701 or 585517.3.peg.779.
- ATP + L-cysteine + 1-deoxy-D-xylulose 5-phosphate + L-tyrosine → 4-Hydroxy-benzyl alcohol + 4-Methyl-5-(2-phosphoethyl)-thiazole + L-alanine + AMP + CO2 + H2O + H+ + Diphosphate in the cytosol. thiazole phosphate synthesis, encoded by 585517.3.peg.1247 or 585517.3.peg.995.
- ATP + Thiamin → AMP + H+ + Thiamine diphosphate in the cytosol. Thiamin Pyrophosphokinase (Ec 2.7.6.2), encoded by 585517.3.peg.1806.

Subsystem: Thiamine metabolism